Squalene and cholesterol synthesis in Staphylococcus aureus subsp aureus Mu50 omega
Subsystem of AGORA2 Staphylococcus aureus subsp aureus Mu50 omega, a genome-scale metabolic model of Staphylococcus aureus subsp aureus Mu50 omega, version 2.01. It holds 5 reactions and 6 genes.

- Coenzyme A + proton + Hydroxymethylglutaryl-CoA <-> Acetoacetyl-CoA + Acetyl-CoA + Water in the cytosol. Hydroxymethylglutaryl CoA synthase (EC 2.3.3.10), encoded by C59_RS14920 or C59_RS13960.
- ATP + (R)-mevalonate -> (R)-5-phosphonatomevalonate(3-) + ADP + proton in the cytosol. Mevalonate Kinase (ATP) Cytosol, encoded by C59_RS03165.
- (R)-5-phosphonatomevalonate(3-) + ATP -> (R)-5-Diphosphomevalonate + ADP in the cytosol. Phosphomevalonate Kinase, Cytosol, encoded by C59_RS03175.
- (R)-5-Diphosphomevalonate + ATP -> ADP + Carbon dioxide + Isopentenyl diphosphate + hydrogenphosphate in the cytosol. Diphosphomevalonate Decarboxylase, Cytosol, encoded by C59_RS03170.
- Isopentenyl diphosphate <-> Dimethylallyl diphosphate in the cytosol. Isopentenyl-Diphosphate D-Isomerase (EC 5.3.3.2), encoded by C59_RS12855.